Carbon fixation pathways in prokaryotes - Helicobacter pylori J99
KEGG pathway hpj00720
Organism: Helicobacter pylori J99 (Prokaryotes > Bacteria > Campylobacterota > Helicobacter)
Projected from a reference pathway through KEGG orthologs, so not all of it need apply to this organism.
Class: Metabolism > Energy metabolism

Phosphate acetyltransferase-acetate kinase pathway, acetyl-CoA => acetate (module M00579, complete in this genome)
1) Acetyl-CoA <=> Acetyl phosphate. Acetyl-CoA + Orthophosphate <=> CoA + Acetyl phosphate (R00230, EC 2.3.1.8). Catalysed by phosphate acetyltransferase: pta (jhp_0841).
2) Acetyl phosphate <=> Acetate. ATP + Acetate <=> ADP + Acetyl phosphate (R00315, EC 2.7.2.1). Catalysed by acetate kinase: ackA (jhp_0840).

Reductive citrate cycle (Arnon-Buchanan cycle) (module M00173, partly present)
1) Acetyl-CoA => Pyruvate. 2 Reduced ferredoxin + Acetyl-CoA + CO2 + 2 H+ <=> 2 Oxidized ferredoxin + Pyruvate + CoA (R01196, EC 1.2.7.1, 1.2.7.11). Catalysed by pyruvate ferredoxin oxidoreductase alpha subunit: porA (jhp_1037); pyruvate ferredoxin oxidoreductase beta subunit: porB (jhp_1038); pyruvate ferredoxin oxidoreductase delta subunit: porD (jhp_1036); pyruvate ferredoxin oxidoreductase gamma subunit: porG (jhp_1035); 2-oxoglutarate/2-oxoacid ferredoxin oxidoreductase subunit alpha: oorA (jhp_0537); 2-oxoglutarate/2-oxoacid ferredoxin oxidoreductase subunit beta: oorB (jhp_0538). Alternatively: Pyruvate + CoA + Oxidized flavodoxin <=> Acetyl-CoA + CO2 + Reduced flavodoxin (R10866, EC 1.2.8.1). Catalysed by pyruvate synthase (flavodoxin) subunit A: porA; pyruvate synthase (flavodoxin) subunit B: porB; pyruvate synthase (flavodoxin) subunit C: porG; pyruvate synthase (flavodoxin) subunit D: porD.
2) Pyruvate => Phosphoenolpyruvate. ATP + Pyruvate + H2O <=> AMP + Phosphoenolpyruvate + Orthophosphate (R00199, EC 2.7.9.2). Catalysed by pyruvate, water dikinase: ppsA (jhp_0111).
3) Phosphoenolpyruvate => Oxaloacetate. Reaction R00345. No gene is listed for this step.
4) Oxaloacetate => (S)-Malate. Reaction R00342. No gene is listed for this step.
5) (S)-Malate <=> Fumarate. (S)-Malate <=> Fumarate + H2O (R01082, EC 4.2.1.2). Catalysed by fumarate hydratase, class II: fumC (jhp_1245).
6) Fumarate <=> Succinate. Quinone + Succinate <=> Hydroquinone + Fumarate (R02164, EC 1.3.5.1). Catalysed by succinate dehydrogenase flavoprotein subunit: frdA (jhp_0178); succinate dehydrogenase iron-sulfur subunit: frdB (jhp_0177); succinate dehydrogenase subunit C: frdC (jhp_0179).
7) Succinate => Succinyl-CoA. Reaction R00405. No gene is listed for this step.
8) Succinyl-CoA => 2-Oxoglutarate. 2 Reduced ferredoxin + Succinyl-CoA + CO2 + 2 H+ <=> 2 Oxidized ferredoxin + 2-Oxoglutarate + CoA (R01197, EC 1.2.7.11, 1.2.7.3). Catalysed by 2-oxoglutarate/2-oxoacid ferredoxin oxidoreductase subunit alpha: oorA; 2-oxoglutarate/2-oxoacid ferredoxin oxidoreductase subunit beta: oorB; 2-oxoglutarate ferredoxin oxidoreductase subunit delta: oorD (jhp_0536); 2-oxoglutarate ferredoxin oxidoreductase subunit gamma: oorC (jhp_0539).
9) 2-Oxoglutarate => Isocitrate. Isocitrate + NADP+ <=> 2-Oxoglutarate + CO2 + NADPH + H+ (R00267, EC 1.1.1.42). Catalysed by isocitrate dehydrogenase: icd (jhp_0023).
10) Isocitrate => cis-Aconitate. Isocitrate <=> cis-Aconitate + H2O (R01900, EC 4.2.1.3). Catalysed by aconitate hydratase 2 / 2-methylisocitrate dehydratase: acnB (jhp_0716).
11) cis-Aconitate => Citrate. Citrate <=> cis-Aconitate + H2O (R01325, EC 4.2.1.3). Catalysed by aconitate hydratase 2 / 2-methylisocitrate dehydratase: acnB.
12) Citrate => (3S)-Citryl-CoA. Reaction R01322. No gene is listed for this step.
13) (3S)-Citryl-CoA => Oxaloacetate + Acetyl-CoA. Reaction R00354. No gene is listed for this step.

Further reactions
- Acetyl-CoA => Malonyl-CoA. ATP + Acetyl-CoA + HCO3- <=> ADP + Orthophosphate + Malonyl-CoA (R00742, EC 6.4.1.2). Catalysed by acetyl-CoA carboxylase, biotin carboxylase subunit: accC (jhp_1011); acetyl-CoA carboxylase carboxyl transferase subunit alpha: accA (jhp_0504); acetyl-CoA carboxylase carboxyl transferase subunit beta: accD (jhp_0884); acetyl-CoA carboxylase biotin carboxyl carrier protein: accB (jhp_1010).
- Acetoacetyl-CoA => Acetyl-CoA. 2 Acetyl-CoA <=> CoA + Acetoacetyl-CoA (R00238, EC 2.3.1.9). Catalysed by acetyl-CoA C-acetyltransferase: thl (jhp_0638).
- 10-Formyltetrahydrofolate => 5,10-Methenyltetrahydrofolate. 5,10-Methenyltetrahydrofolate + H2O <=> 10-Formyltetrahydrofolate + H+ (R01655, EC 3.5.4.9). Catalysed by methylenetetrahydrofolate dehydrogenase (NADP+) / methenyltetrahydrofolate cyclohydrolase: folD (jhp_0524).
- 5,10-Methenyltetrahydrofolate => 5,10-Methylenetetrahydrofolate. 5,10-Methylenetetrahydrofolate + NADP+ <=> 5,10-Methenyltetrahydrofolate + NADPH (R01220, EC 1.5.1.5). Catalysed by methylenetetrahydrofolate dehydrogenase (NADP+) / methenyltetrahydrofolate cyclohydrolase: folD.

Modules complete in this genome
- Phosphate acetyltransferase-acetate kinase pathway, acetyl-CoA => acetate (M00579)
